Vitamin B6 metabolism - Aeromonas hydrophila pc104A
KEGG pathway ahp00750
Organism: Aeromonas hydrophila pc104A (Prokaryotes > Bacteria > other Gammaproteobacteria > Aeromonas)
Projected from a reference pathway through KEGG orthologs, so not all of it need apply to this organism.
Class: Metabolism > Metabolism of cofactors and vitamins

## Pyridoxal phosphate biosynthesis, erythrose-4P => pyridoxal-P (module M00124, complete in this genome)
1. D-Erythrose 4-phosphate <=> 4-Phospho-D-erythronate. D-Erythrose 4-phosphate + NAD+ + H2O <=> 4-Phospho-D-erythronate + NADH + H+ (R01825, EC 1.2.1.72). Catalysed by D-erythrose 4-phosphate dehydrogenase: gapA (V429_04165).
2. 4-Phospho-D-erythronate <=> 2-Oxo-3-hydroxy-4-phosphobutanoate. 4-Phospho-D-erythronate + NAD+ <=> 2-Oxo-3-hydroxy-4-phosphobutanoate + NADH + H+ (R04210, EC 1.1.1.290). Catalysed by erythronate-4-phosphate dehydrogenase: V429_14735.
3. 2-Oxo-3-hydroxy-4-phosphobutanoate <=> O-Phospho-4-hydroxy-L-threonine. O-Phospho-4-hydroxy-L-threonine + 2-Oxoglutarate <=> 2-Oxo-3-hydroxy-4-phosphobutanoate + L-Glutamate (R05085, EC 2.6.1.52). Catalysed by phosphoserine aminotransferase: V429_13530.
4. O-Phospho-4-hydroxy-L-threonine => 2-Amino-3-oxo-4-phosphonooxybutyrate. O-Phospho-4-hydroxy-L-threonine + NAD+ <=> 2-Amino-3-oxo-4-phosphonooxybutyrate + NADH + H+ (R05681, EC 1.1.1.262). Catalysed by 4-hydroxythreonine-4-phosphate dehydrogenase: V429_04990.
5. 2-Amino-3-oxo-4-phosphonooxybutyrate => 3-Amino-2-oxopropyl phosphate. 2-Amino-3-oxo-4-phosphonooxybutyrate <=> 3-Amino-2-oxopropyl phosphate + CO2 (R07406, EC 1.1.1.262). Catalysed by 4-hydroxythreonine-4-phosphate dehydrogenase: V429_04990.
6. 3-Amino-2-oxopropyl phosphate => Pyridoxine phosphate. 3-Amino-2-oxopropyl phosphate + 1-Deoxy-D-xylulose 5-phosphate <=> Pyridoxine phosphate + Orthophosphate + 2 H2O (R05838, EC 2.6.99.2). Catalysed by pyridoxine 5-phosphate synthase: V429_04280.
7. Pyridoxine phosphate => Pyridoxal phosphate. Pyridoxine phosphate + Oxygen <=> Hydrogen peroxide + Pyridoxal phosphate (R00278, EC 1.4.3.5). Catalysed by pyridoxamine 5'-phosphate oxidase: V429_07845.

## Further reactions
- O-Phospho-4-hydroxy-L-threonine => 4-Hydroxy-L-threonine. O-Phospho-4-hydroxy-L-threonine + H2O <=> 4-Hydroxy-L-threonine + Orthophosphate (R05086, EC 4.2.3.1). Catalysed by threonine synthase: V429_04095, V429_16865.
- Pyridoxal => Pyridoxal phosphate. ATP + Pyridoxal <=> ADP + Pyridoxal phosphate (R00174, EC 2.7.1.35). Catalysed by pyridoxine kinase: V429_06575, V429_11210.
- Pyridoxal phosphate => Pyridoxal. Pyridoxal phosphate + H2O <=> Pyridoxal + Orthophosphate (R00173, EC 3.1.3.74). Catalysed by pyridoxal phosphatase: V429_19835; sugar-phosphatase / pyridoxal phosphatase: V429_00175.
- Pyridoxine <=> Pyridoxal. Pyridoxine + Oxygen <=> Pyridoxal + Hydrogen peroxide (R01711, EC 1.4.3.5). Catalysed by pyridoxamine 5'-phosphate oxidase: V429_07845.
- Pyridoxine => Pyridoxine phosphate. ATP + Pyridoxine <=> ADP + Pyridoxine phosphate (R01909, EC 2.7.1.35). Catalysed by pyridoxine kinase: V429_06575, V429_11210.
- Pyridoxine phosphate => Pyridoxine. Pyridoxine + Orthophosphate <=> Pyridoxine phosphate + H2O (R01911, EC 3.1.3.74). Catalysed by sugar-phosphatase / pyridoxal phosphatase: V429_00175.
- Pyridoxamine phosphate => Pyridoxal phosphate. Pyridoxamine phosphate + H2O + Oxygen <=> Pyridoxal phosphate + Ammonia + Hydrogen peroxide (R00277, EC 1.4.3.5). Catalysed by pyridoxamine 5'-phosphate oxidase: V429_07845.
- Pyridoxamine <=> Pyridoxal. Pyridoxamine + H2O + Oxygen <=> Pyridoxal + Ammonia + Hydrogen peroxide (R01710, EC 1.4.3.5). Catalysed by pyridoxamine 5'-phosphate oxidase: V429_07845.
- Pyridoxamine => Pyridoxamine phosphate. ATP + Pyridoxamine <=> ADP + Pyridoxamine phosphate (R02493, EC 2.7.1.35). Catalysed by pyridoxine kinase: V429_06575, V429_11210.

## Compounds on the reference map, across all species
Pyridoxal phosphate; L-Glutamine; D-Ribose 5-phosphate; D-Glyceraldehyde 3-phosphate; Succinate semialdehyde; Pyridoxal; Glycolaldehyde; D-Erythrose 4-phosphate; Pyridoxine; Pyridoxamine; Pyridoxine phosphate; Pyridoxamine phosphate; 4-Pyridoxate; 4-Pyridoxolactone; 2-(Acetamidomethylene)succinate; 3-Hydroxy-2-methylpyridine-5-carboxylate; 4-Phospho-D-erythronate; 2-(Hydroxymethyl)-4-oxobutanoate; 3-Hydroxy-2-methylpyridine-4,5-dicarboxylate; 2-(Hydroxymethyl)-3-(acetamidomethylene)succinate; 3-Hydroxy-4-hydroxymethyl-2-methylpyridine-5-carboxylate; 2-Methyl-3-hydroxy-5-formylpyridine-4-carboxylate; Isopyridoxal; 5-Pyridoxolactone; 2-Oxo-3-hydroxy-4-phosphobutanoate; O-Phospho-4-hydroxy-L-threonine; 4-Hydroxy-L-threonine; 2-Amino-3-oxo-4-phosphonooxybutyrate; 3-Amino-2-oxopropyl phosphate

## Modules complete in this genome
- Pyridoxal phosphate biosynthesis, erythrose-4P => pyridoxal-P (M00124)

## Related pathways
- Glycolysis / Gluconeogenesis; Pentose phosphate pathway; Glyoxylate and dicarboxylate metabolism; Butanoate metabolism; Thiamine metabolism
